Valine, leucine, and isoleucine metabolism in Listeria grayi DSM 20601
Subsystem of Listeria_grayi_DSM_20601 (opencobra/cobratoolbox), a genome-scale metabolic model of Listeria grayi DSM 20601. It holds 32 reactions and 15 genes.

1. (S)-2-methylbutanoyl-CoA:enzyme N6-(dihydrolipoyl)lysine S-(2-methylbutanoyl)transferase
   2-methylbutanoyl-CoA(4-) + dihydrolipoamide <-> CoA + S-(2-Methylbutanoyl)-dihydrolipoamide  (cytosol)
   Genes: 525367.9.peg.531

2. 3-methylbutanoyl-CoA:enzyme N6-(dihydrolipoyl)lysine
   dihydrolipoamide + Isovaleryl-CoA <-> CoA + S-(2-Methylbutanoyl)-dihydrolipoamide  (cytosol)
   Genes: 525367.9.peg.531

3. LPAMMBT2
   2-Methyl-1-hydroxybutyl-TPP + lipoamide <-> S-(2-Methylbutanoyl)-dihydrolipoamide + Thiamine diphosphate  (cytosol)
   Genes: 525367.9.peg.532 and 525367.9.peg.533

4. Branched-chain alpha-keto acid dehydrogenase, E1 component, beta subunit (EC 1.2.4.4)
   H+ + Thiamine diphosphate + 3-methyl-2-oxobutanoate -> CO2 + 2-Methyl-1-hydroxypropyl-TPP  (cytosol)
   Genes: 525367.9.peg.532 and 525367.9.peg.533

5. LPAMMPT
   2-Methyl-1-hydroxypropyl-TPP + lipoamide <-> Thiamine diphosphate + S-(2-Methylpropanoyl)-dihydrolipoamide  (cytosol)
   Genes: 525367.9.peg.532 and 525367.9.peg.533

6. 2-methylpropanoyl-coa[c]:enzyme N6-(dihydrolipoyl)lysine
   dihydrolipoamide + isobutyryl-CoA(4-) <-> CoA + S-(2-Methylpropanoyl)-dihydrolipoamide  (cytosol)
   Genes: 525367.9.peg.531

7. 3 methyl 2 oxopentanoate decarboxylase
   H+ + Thiamine diphosphate + 3-methyl-2-oxopentanoate -> CO2 + 2-Methyl-1-hydroxybutyl-TPP  (cytosol)
   Genes: 525367.9.peg.532 and 525367.9.peg.533

8. 4-methyl-2-oxopentanoate decarboxylase
   H+ + Thiamine diphosphate + 4-methyl-2-oxopentanoate -> CO2 + 3-Methyl-1-hydroxybutyl-TPP  (cytosol)
   Genes: 525367.9.peg.532 and 525367.9.peg.533

9. LPAMMBT
   3-Methyl-1-hydroxybutyl-TPP + lipoamide <-> Thiamine diphosphate + S-(3-Methylbutanoyl)-dihydrolipoamide  (cytosol)
   Genes: 525367.9.peg.532 and 525367.9.peg.533

10. (S)-2-Aceto-2-hydroxybutanoate pyruvate-lyase (carboxylating)
   Hydroxy ethyl Thiamin diphosphate + 2-Oxobutanoate <-> (S)-2-Aceto-2-hydroxybutanoate + Thiamine diphosphate  (cytosol)
   Genes: 525367.9.peg.1670 and 525367.9.peg.1671

11. (S)-2-Aceto-2-hydroxybutanoate isomerase
   (S)-2-Aceto-2-hydroxybutanoate <-> (R)-3-Hydroxy-3-methyl-2-oxopentanoate  (cytosol)
   Genes: 525367.9.peg.1669

12. (R)-2,3-Dihydroxy-3-methylpentanoate:NADP+ oxidoreductase
   (R)-2,3-Dihydroxy-3-methylpentanoate + NADP+ <-> (R)-3-Hydroxy-3-methyl-2-oxopentanoate + H+ + NADPH  (cytosol)
   Genes: 525367.9.peg.1669

13. ketol-acid reductoisomerase (2-Acetolactate), EC 1.1.1.86
   H+ + NADPH + (S)-2-Aceto-2-hydroxybutanoate <-> (R)-2,3-Dihydroxy-3-methylpentanoate + NADP+  (cytosol)
   Genes: 525367.9.peg.1669

14. Dihydroxy-acid dehydratase (2,3-dihydroxy-3-methylpentanoate), EC 4.2.1.9
   (R)-2,3-Dihydroxy-3-methylpentanoate -> H2O + 3-methyl-2-oxopentanoate  (cytosol)
   Genes: 525367.9.peg.1672

15. isoleucine transaminase, EC 2.6.1.42
   2-Oxoglutarate + L-isoleucine <-> 3-methyl-2-oxopentanoate + L-glutamate(1-)  (cytosol)
   Genes: 525367.9.peg.985

16. leucine transaminase, EC 2.6.1.42, 2.6.1.6, 2.6.1.67
   2-Oxoglutarate + L-leucine <-> 4-methyl-2-oxopentanoate + L-glutamate(1-)  (cytosol)
   Genes: 525367.9.peg.985

17. valine transaminase, EC 2.6.1.42, 2.6.1.6
   2-Oxoglutarate + L-valine <-> 3-methyl-2-oxobutanoate + L-glutamate(1-)  (cytosol)
   Genes: 525367.9.peg.985

18. 3-methyl-2-oxobutanoate synthase
   H+ + CoA + 3-Carboxy-3-hydroxy-4-methylpentanoate <-> H2O + 3-methyl-2-oxobutanoate + Acetyl-CoA  (cytosol)
   Genes: 525367.9.peg.1668

19. pyruvatethiamin diphosphate acetaldehydetransferase
   H+ + Thiamine diphosphate + pyruvate -> CO2 + Hydroxy ethyl Thiamin diphosphate  (cytosol)
   Genes: 525367.9.peg.1670 and 525367.9.peg.1671

20. 2-Acetolactate pyruvate-lyase (carboxylating), EC 2.2.1.6
   Thiamine diphosphate + (S)-2-Acetolactate <-> Hydroxy ethyl Thiamin diphosphate + pyruvate  (cytosol)
   Genes: 525367.9.peg.1670 and 525367.9.peg.1671

21. Lipoamide synthase
   Thiamine diphosphate + S-Acetyldihydrolipoamide -> Hydroxy ethyl Thiamin diphosphate + lipoamide  (cytosol)
   Genes: 525367.9.peg.57 and 525367.9.peg.58

22. dihydroxy-acid dehydratase (2,3-dihydroxy-3-methylbutanoate), EC 4.2.1.9
   (R)-2,3-Dihydroxy-3-methylbutanoate -> H2O + 3-methyl-2-oxobutanoate  (cytosol)
   Genes: 525367.9.peg.1672

23. 3-isopropylmalate dehydrogenase (EC 1.1.1.85)
   NAD+ + 3-Carboxy-2-hydroxy-4-methylpentanoate <-> H+ + NADH + 3-Carboxy-4-methyl-2-oxopentanoate  (cytosol)
   Genes: 525367.9.peg.1667

24. 2-Oxo-4-methyl-3-carboxypentanoate decarboxylation, EC 1.1.1.85
   H+ + 3-Carboxy-4-methyl-2-oxopentanoate -> CO2 + 4-methyl-2-oxopentanoate  (cytosol)

25. 3-isopropylmalate dehydratase, EC 4.2.1.33
   3-Carboxy-2-hydroxy-4-methylpentanoate <-> H2O + 2-Isopropylmaleate  (cytosol)
   Genes: 525367.9.peg.1665 and 525367.9.peg.1666

26. 2-isopropylmalate hydratase, EC 4.2.1.33
   H2O + 2-Isopropylmaleate <-> 3-Carboxy-3-hydroxy-4-methylpentanoate  (cytosol)
   Genes: 525367.9.peg.1665 and 525367.9.peg.1666

27. ketol-acid reductoisomerase (2,3-dihydroxy-3-methylbutanoate), EC 1.1.1.383, 1.1.1.86
   NADP+ + (R)-2,3-Dihydroxy-3-methylbutanoate <-> H+ + NADPH + (S)-2-Acetolactate  (cytosol)
   Genes: 525367.9.peg.1669

28. (S)-2-Acetolactate isomerase
   (S)-2-Acetolactate <-> 2-Oxo-3-hydroxyisovalerate  (cytosol)
   Genes: 525367.9.peg.1669

29. ketol-acid reductoisomerase (2,3-dihydroxy-3-methylbutanoate)
   NADP+ + (R)-2,3-Dihydroxy-3-methylbutanoate <-> H+ + NADPH + 2-Oxo-3-hydroxyisovalerate  (cytosol)
   Genes: 525367.9.peg.1669

30. Leucine oxidation by gut bacteria
   2 H2O + 3 L-leucine -> CO2 + 3 Ammonium + 2 Isocaproate + Isovalerate, 3-Methylbutanoate  (cytosol)

31. 2-Methylacetyl-CoA thiolase, EC 2.3.1.16, 2.3.1.9
   CoA + 2-methylacetoacetyl-CoA(4-) -> Acetyl-CoA + Propanoyl-CoA  (cytosol)
   Genes: 525367.9.peg.1263

32. Valine oxidation by gut bacteria
   4 H2O + 5 L-valine -> H+ + CO2 + 5 Ammonium + 6 Isobutyrate, 2-Methylpropanoate  (cytosol)